262728.6 (emmamglass/PATHGENN): Valine, leucine and isoleucine biosynthesis
Organism: Haemophilus influenzae R2866
17 reactions and 11 genes.
The model file names no subsystems; reactions are grouped by the subsystem or pathway that their identifiers have in BiGG, VMH, KEGG or MetaCyc, so a group may be only a fragment of its pathway.
Identifiers like hit:NTHI0894 are KEGG genes, often of other species, which seem to stand in for this genome's matching genes.

reaction | equation | compartment | EC | gene rule | PMID
rxn30334_c: (S)-2-acetolactate pyruvate-lyase (carboxylating) | 2 Pyruvate + H+ → CO2 + (2S)-2-hydroxy-2-methyl-3-oxobutanoate | cytosol | 2.2.1.6, 4.1.3.18 | hit:NTHI0894 or hiz:R2866_1118 or hin:HI1584 | -
rxn35351_c: (R)-2,3-Dihydroxy-3-methylbutanoate:NADP+ oxidoreductase (isomerizing) | NADPH + H+ + (2S)-2-hydroxy-2-methyl-3-oxobutanoate ⇌ NADP + (2R)-2,3-dihydroxy-3-methylbutanoate | cytosol | 1.1.1.86 | hin:HI0682 | -
rxn35527_c: (R)-2,3-Dihydroxy-3-methylbutanoate hydro-lyase | (2R)-2,3-dihydroxy-3-methylbutanoate → H2O + 3-Methyl-2-oxobutanoate | cytosol | 4.2.1.9 | hiz:R2866_1656 | -
rxn30151_c: 2-Isopropylmalate Synthase | H2O + Acetyl-CoA + 3-Methyl-2-oxobutanoate → 2-Isopropylmalate + CoA + H+ | cytosol | 2.3.3.13, 4.1.3.12 | hiz:R2866_1397 | -
rxn27543_c: Isopropylmalate Isomerase | 2-Isopropylmalate ⇌ 2-Isopropylmaleate + H2O | cytosol | 4.2.1.33 | hiz:R2866_1395 or hiz:R2866_1394 | -
rxn33015_c: Isopropylmalate Isomerase | 3-Isopropylmalate ⇌ H2O + 2-Isopropylmaleate | cytosol | 4.2.1.33 | hiz:R2866_1395 or hiz:R2866_1394 | -
rxn29946_c: Valine--Pyruvate Aminotransferase | Pyruvate + L-Valine ⇌ L-Alanine + 3-Methyl-2-oxobutanoate | cytosol | 2.6.1.66 | hiz:R2866_0294 or lhk:LHK_02491 | -
rxn32500_c: (S)-2-Acetolactate methylmutase | (2S)-2-hydroxy-2-methyl-3-oxobutanoate ⇌ 2-Oxo-3-hydroxyisovalerate | cytosol | 1.1.1.86, 5.4.99.3 | hin:HI0682 | -
rxn31783_c: (R)-2,3-Dihydroxy-3-methylbutanoate:NADP+ oxidoreductase | NADP + 2,3-Dihydroxy-isovalerate ⇌ NADPH + H+ + 2-Oxo-3-hydroxyisovalerate | cytosol | 1.1.1.86 | hin:HI0682 | -
rxn27818_c: Dihydroxy-Acid Dehydratase | 2,3-Dihydroxy-3-methylvalerate → H2O + 3MOP | cytosol | 4.2.1.9 | hiz:R2866_1656 | -
rxn32196_c: (R)-2-Methylmalate Hydro-Lyase | D-Citramalate ⇌ H2O + Citraconate | cytosol | 4.2.1.35 | hiz:R2866_1395 or hiz:R2866_1394 | -
rxn33387_c: 2-methylmaleate hydratase | Citraconate + H2O ⇌ D-erythro-3-Methylmalate | cytosol | - | hiz:R2866_1395 or hiz:R2866_1394 | -
rxn32091_c: (2R,3S)-3-methylmalate:NAD+ oxidoreductase | NAD + D-erythro-3-Methylmalate → NADH + CO2 + 2-Oxobutyrate | cytosol | 1.1.1.85 | hiz:R2866_1396 | -
rxn27667_c: Acetolactate Synthase | Pyruvate + H+ + 2-Oxobutyrate ⇌ CO2 + 2-Aceto-2-hydroxybutanoate | cytosol | 2.2.1.6 | hit:NTHI0894 or hiz:R2866_1118 or hin:HI1584 | -
rxn32798_c: (S)-2-Aceto-2-hydroxybutanoate:NADP+ oxidoreductase (isomerizing) | 2-Aceto-2-hydroxybutanoate ⇌ (R)-3-Hydroxy-3-methyl-2-oxopentanoate | cytosol | 1.1.1.86, 5.4.99.3 | hin:HI0682 | -
rxn31982_c: (R)-2,3-Dihydroxy-3-methylpentanoate:NADP+ oxidoreductase | NADP + 2,3-Dihydroxy-3-methylvalerate ⇌ NADPH + H+ + (R)-3-Hydroxy-3-methyl-2-oxopentanoate | cytosol | 1.1.1.86 | hin:HI0682 | -
rxn37956_c: (2R,3S)-3-isopropylmalate:NAD+ oxidoreductase | NAD + 3-Isopropylmalate ⇌ 2-isopropyl-3-oxosuccinate + NADH + H+ | cytosol | 1.1.1.85 | hiz:R2866_1396 | -